One subsystem of bin_41 (msysbio/microbetag), a genome-scale metabolic model of an organism or community that the file does not name: 15 reactions and 21 genes.
The model file names no subsystems; reactions are grouped by the subsystem or pathway that their identifiers have in BiGG, VMH, KEGG or MetaCyc, so a group may be only a fragment of its pathway.

- FADH2 + Fumarate => FAD + Succinate in the cytosol. FRD (EC 1.3.5.1), encoded by SCN18_26_2_15_R1_F_scaffold_463_15506_17251__ and SCN18_26_2_15_R1_F_scaffold_463_17305_18021__.
- ATP + CoA + Succinate <=> ADP + Phosphate + Succinyl-CoA in the cytosol. Succinyl-CoA synthetase (ADP-forming) (EC 6.2.1.5), encoded by SCN18_26_2_15_R1_F_scaffold_10_288041_288895__ or (SCN18_26_2_15_R1_F_scaffold_10_286902_288041__ and SCN18_26_2_15_R1_F_scaffold_10_288041_288895__).
- Fumarate + Menaquinol 8 => Menaquinone 8 + Succinate in the cytosol. Fumarate reductase, encoded by SCN18_26_2_15_R1_F_scaffold_463_15506_17251__ or (SCN18_26_2_15_R1_F_scaffold_463_15506_17251__ and SCN18_26_2_15_R1_F_scaffold_463_17305_18021__).
- 2-Demethylmenaquinol 8 + Fumarate => 2-Demethylmenaquinone 8 + Succinate in the cytosol. Fumarate reductase (EC 1.3.99.1), encoded by SCN18_26_2_15_R1_F_scaffold_463_15506_17251__ or (SCN18_26_2_15_R1_F_scaffold_463_15506_17251__ and SCN18_26_2_15_R1_F_scaffold_463_17305_18021__).
- Fumarate + H2O <=> L-Malate in the cytosol. Fumarase (EC 4.2.1.2), encoded by SCN18_26_2_15_R1_F_scaffold_105_78502_79956__.
- L-Malate + NAD+ <=> H+ + NADH + Oxaloacetate in the cytosol. Malate dehydrogenase (EC 1.1.1.299, 1.1.1.37), encoded by SCN18_26_2_15_R1_F_scaffold_49_303124_304173__ or SCN18_26_2_15_R1_F_scaffold_63_192943_193902__ or SCN18_26_2_15_R1_F_scaffold_79_56471_57403__.
- Acetyl-CoA + H2O + Oxaloacetate => Citrate + CoA + H+ in the cytosol. Citrate synthase (EC 2.3.3.1, 2.3.3.16, 2.3.3.3), encoded by SCN18_26_2_15_R1_F_scaffold_100_140364_141539__ or SCN18_26_2_15_R1_F_scaffold_139_128486_129631__ or SCN18_26_2_15_R1_F_scaffold_48_51400_52218__.
- Citrate <=> Isocitrate in the cytosol. Aconitate hydratase (EC 4.2.1.3), encoded by SCN18_26_2_15_R1_F_scaffold_47_257450_259390__ or SCN18_26_2_15_R1_F_scaffold_65_173546_176404__.
- Cis-Aconitate + H2O <=> Isocitrate in the cytosol. Aconitase (half-reaction B, Isocitrate hydro-lyase) (EC 4.2.1.3), encoded by SCN18_26_2_15_R1_F_scaffold_47_257450_259390__ or SCN18_26_2_15_R1_F_scaffold_65_173546_176404__.
- Isocitrate + NADP+ <=> 2-Oxoglutarate + CO2 + NADPH in the cytosol. Isocitrate dehydrogenase (NADP) (EC 1.1.1.42), encoded by SCN18_26_2_15_R1_F_scaffold_10_291229_292317__.
- 2-Oxoglutarate + CoA + NAD+ => CO2 + NADH + Succinyl-CoA in the cytosol. 2-Oxogluterate dehydrogenase (EC 1.2.1.52, 1.2.4.2, 1.8.1.4, 2.3.1.61), encoded by SCN18_26_2_15_R1_F_scaffold_515_1901_3148__ or (SCN18_26_2_15_R1_F_scaffold_109_47182_48567__ and SCN18_26_2_15_R1_F_scaffold_515_1901_3148__) or (SCN18_26_2_15_R1_F_scaffold_47_49898_52744__ and SCN18_26_2_15_R1_F_scaffold_47_52734_54080__ and SCN18_26_2_15_R1_F_scaffold_65_220748_222145__).
- 2-Oxoglutarate + H+ => CO2 + Succinic semialdehyde in the cytosol. 2 oxoglutarate decarboxylase (EC 4.1.1.71), encoded by SCN18_26_2_15_R1_F_scaffold_290_47199_49022__.
- Citrate <=> Cis-Aconitate + H2O in the cytosol. Aconitase (half-reaction A, Citrate hydro-lyase) (EC 4.2.1.3), encoded by SCN18_26_2_15_R1_F_scaffold_47_257450_259390__ or SCN18_26_2_15_R1_F_scaffold_65_173546_176404__.
- Citrate => Acetate + Oxaloacetate in the cytosol. Citrate lyase (EC 4.1.3.6), encoded by SCN18_26_2_15_R1_F_scaffold_54_183083_183982__.
- FADH2 + Fumarate => FAD + Succinate in the cytosol. Succinate dehydrogenase (EC 1.3.5.1), encoded by SCN18_26_2_15_R1_F_scaffold_463_15506_17251__ and SCN18_26_2_15_R1_F_scaffold_463_17305_18021__.

Genes: SCN18_26_2_15_R1_F_scaffold_47_257450_259390__, SCN18_26_2_15_R1_F_scaffold_65_173546_176404__, SCN18_26_2_15_R1_F_scaffold_515_1901_3148__, SCN18_26_2_15_R1_F_scaffold_109_47182_48567__, SCN18_26_2_15_R1_F_scaffold_47_49898_52744__, SCN18_26_2_15_R1_F_scaffold_47_52734_54080__, SCN18_26_2_15_R1_F_scaffold_65_220748_222145__, SCN18_26_2_15_R1_F_scaffold_54_183083_183982__, SCN18_26_2_15_R1_F_scaffold_100_140364_141539__, SCN18_26_2_15_R1_F_scaffold_139_128486_129631__, SCN18_26_2_15_R1_F_scaffold_48_51400_52218__, SCN18_26_2_15_R1_F_scaffold_463_15506_17251__, SCN18_26_2_15_R1_F_scaffold_463_17305_18021__, SCN18_26_2_15_R1_F_scaffold_105_78502_79956__, SCN18_26_2_15_R1_F_scaffold_10_291229_292317__, SCN18_26_2_15_R1_F_scaffold_49_303124_304173__, SCN18_26_2_15_R1_F_scaffold_63_192943_193902__, SCN18_26_2_15_R1_F_scaffold_79_56471_57403__, SCN18_26_2_15_R1_F_scaffold_290_47199_49022__, SCN18_26_2_15_R1_F_scaffold_10_288041_288895__, SCN18_26_2_15_R1_F_scaffold_10_286902_288041__

Subsystem: Citric Acid Cycle